# De Novo Triacylglycerol Biosynthesis TG(22:0/18:1(9Z)/18:4(6Z,9Z,12Z,15Z)) (PW135774)

Organism: Mus musculus
Category: Metabolic
Propagated by homology from PW020590

## Reactions among these elements
1. Dihydroxyacetone phosphate + NADH => Glycerol 3-phosphate + NAD; enzyme: Glycerol-3-phosphate dehydrogenase [NAD(+)], cytoplasmic (Gpd1)
2. Docosanoyl-CoA + Glycerol 3-phosphate => Coenzyme A + LysoPA(22:0/0:0); enzyme: Glycerol-3-phosphate acyltransferase (Gpam)
3. LysoPA(22:0/0:0) + Oleoyl-CoA => Coenzyme A + PA(22:0/18:1(9Z)); enzyme: 1-Acyl-sn-glycerol-3-phosphate acyltransferase
4. PA(22:0/18:1(9Z)) + Water => DG(22:0/18:1(9Z)/0:0) + Phosphate; enzyme: Phosphatidate phosphatase
5. DG(22:0/18:1(9Z)/0:0) + Stearidonoyl-CoA => TG(22:0/18:1(9Z)/18:4(6Z,9Z,12Z,15Z)) + Coenzyme A; enzyme: Diacylglycerol O-acyltransferase

## Proteins
Glycerol-3-phosphate dehydrogenase [NAD(+)], cytoplasmic (Gpd1, P13707)

## Metabolites
Coenzyme A; DG(22:0/18:1(9Z)/0:0); Dihydroxyacetone phosphate; Docosanoyl-CoA; Glycerol 3-phosphate; Hydrogen Ion; LysoPA(22:0/0:0); NAD; NADH; Oleoyl-CoA; PA(22:0/18:1(9Z)); Phosphate; Stearidonoyl-CoA; TG(22:0/18:1(9Z)/18:4(6Z,9Z,12Z,15Z)); Water

## Summary
A triglyceride (TG, triacylglycerol, TAG, or triacylglyceride) is an ester derived from glycerol and three fatty acids. Triglycerides are the main constituents of body fat in humans and other animals, as well as vegetable fat. They are also present in the blood to enable the bidirectional transference of adipose fat and blood glucose from the liver, and are a major component of human skin oils. (Wikipedia) De novo biosynthesis of triglycerides is also known as the phosphatidic acid pathway, and it is mainly associated with the liver and adipose tissue. All membrane-localized enzymes are coloured dark green in the image. First, dihydroxyacetone phosphate (or glycerone phosphate) from glycolysis is used by the cytosolic enzyme glycerol-3-phosphate dehydrogenase [NAD(+)] to synthesize sn-glycerol 3-phosphate. Second, the mitochondrial outer membrane enzyme glycerol-3-phosphate acyltransferase esterifies an acyl-group to the sn-1 position of sn-glycerol 3-phosphate to form 1-acyl-sn-glycerol 3-phosphate (lysophosphatidic acid or LPA). The next three steps are localized to the endoplasmic reticulum membrane. The enzyme 1-acyl-sn-glycerol-3-phosphate acyltransferase converts LPA into phosphatidic acid (1,2-diacyl-sn-glycerol 3-phosphate) by esterifying an acyl-group to the sn-2 position of the glycerol backbone. Next, magnesium-dependent phosphatidate phosphatase catalyzes the conversion of phosphatidic acid into diacylglycerol. Last, the enzyme diacylglycerol O-acyltransferase synthesizes triacylglycerol from diacylglycerol and a fatty acyl-CoA.